Cardiolipin Biosynthesis CL(18:1(11Z)/18:1(11Z)/20:4(5Z,8Z,11Z,14Z)/22:5(4Z,7Z,10Z,13Z,16Z)) (SMP0094043, PW095064)

Organism: Rattus norvegicus
Category: Metabolic

Reactions
1. NADH + Dihydroxyacetone phosphate + Hydrogen Ion => NAD + Glycerol 3-phosphate; catalysed by Glycerol-3-phosphate dehydrogenase [NAD(+)], cytoplasmic (Gpd1l)
2. Glycerol 3-phosphate + cis-Vaccenoyl-CoA => Coenzyme A + LPA(18:1(11Z)/0:0); catalysed by Glycerol-3-phosphate acyltransferase 2, mitochondrial (Gpat2)
3. LPA(18:1(11Z)/0:0) + cis-Vaccenoyl-CoA => Coenzyme A + PA(18:1(11Z)/18:1(11Z)); catalysed by 1-acylglycerol-3-phosphate O-acyltransferase 1
4. Transport: PA(18:1(11Z)/18:1(11Z)) [Mitochondrial Outer Membrane] => PA(18:1(11Z)/18:1(11Z)) [Mitochondrial Inner Membrane]
5. Cytidine triphosphate + PA(18:1(11Z)/18:1(11Z)) => Pyrophosphate + CDP-DG(18:1(11Z)/18:1(11Z)); catalysed by Phosphatidate cytidylyltransferase (Cds2); EC 2.7.7.41
6. CDP-DG(18:1(11Z)/18:1(11Z)) + Glycerol 3-phosphate => Cytidine monophosphate + PGP(18:1(11Z)/18:1(11Z)); catalysed by CDP-diacylglycerol--glycerol-3-phosphate 3-phosphatidyltransferase (Pgs1); EC 2.7.8.5
7. Water + PGP(18:1(11Z)/18:1(11Z)) => Phosphate + PG(18:1(11Z)/18:1(11Z)); catalysed by Phosphatidylglycerophosphatase and protein-tyrosine phosphatase 1 (Ptpmt1)
8. CDP-DG(20:4(5Z,8Z,11Z,14Z)/22:5(4Z,7Z,10Z,13Z,16Z)) + PG(18:1(11Z)/18:1(11Z)) => Cytidine monophosphate + CL(18:1(11Z)/18:1(11Z)/20:4(5Z,8Z,11Z,14Z)/22:5(4Z,7Z,10Z,13Z,16Z)); catalysed by Cardiolipin synthase (CMP-forming) (Crls1)

Linked pathways
Glycolysis via Dihydroxyacetone phosphate

Proteins
Phosphatidate cytidylyltransferase (Cds2, G3V8W2); Phosphatidylglycerophosphatase and protein-tyrosine phosphatase 1 (Ptpmt1, G3V7B6); CDP-diacylglycerol--glycerol-3-phosphate 3-phosphatidyltransferase (Pgs1, D4A5W8); Cardiolipin synthase (CMP-forming) (Crls1, Q5U2V5); Glycerol-3-phosphate dehydrogenase [NAD(+)] (Gpd1l, D3ZAP9); Glycerol-3-phosphate acyltransferase 2, mitochondrial (Gpat2, D3ZI76); 1-acylglycerol-3-phosphate O-acyltransferase 1

Metabolites
CDP-DG(18:1(11Z)/18:1(11Z)); CDP-DG(20:4(5Z,8Z,11Z,14Z)/22:5(4Z,7Z,10Z,13Z,16Z)); CL(18:1(11Z)/18:1(11Z)/20:4(5Z,8Z,11Z,14Z)/22:5(4Z,7Z,10Z,13Z,16Z)); Coenzyme A; Cytidine monophosphate; Cytidine triphosphate; Dihydroxyacetone phosphate; Glycerol 3-phosphate; Hydrogen Ion; LPA(18:1(11Z)/0:0); NAD; NADH; PA(18:1(11Z)/18:1(11Z)); PG(18:1(11Z)/18:1(11Z)); PGP(18:1(11Z)/18:1(11Z)); Phosphate; Pyrophosphate; Water; cis-Vaccenoyl-CoA

Summary
Cardiolipin (CL) is an important component of the inner mitochondrial membrane where it constitutes about 20% of the total lipid composition. It is essential for the optimal function of numerous enzymes that are involved in mitochondrial energy metabolism (Wikipedia). Cardiolipin biosynthesis occurs mainly in the mitochondria, but there also exists an alternative synthesis route for CDP-diacylglycerol that takes place in the endoplasmic reticulum. This second route may supplement this pathway. All membrane-localized enzymes are coloured dark green in the image. First, dihydroxyacetone phosphate (or glycerone phosphate) from glycolysis is used by the cytosolic enzyme glycerol-3-phosphate dehydrogenase [NAD(+)] to synthesize sn-glycerol 3-phosphate. Second, the mitochondrial outer membrane enzyme glycerol-3-phosphate acyltransferase esterifies an acyl-group to the sn-1 position of sn-glycerol 3-phosphate to form 1-acyl-sn-glycerol 3-phosphate (lysophosphatidic acid or LPA). Third, the enzyme 1-acyl-sn-glycerol-3-phosphate acyltransferase converts LPA into phosphatidic acid (PA or 1,2-diacyl-sn-glycerol 3-phosphate) by esterifying an acyl-group to the sn-2 position of the glycerol backbone. PA is then transferred to the inner mitochondrial membrane to continue cardiolipin synthesis. Fourth, magnesium-dependent phosphatidate cytidylyltransferase catalyzes the conversion of PA into CDP-diacylglycerol. Fifth, CDP-diacylglycerol--glycerol-3-phosphate 3-phosphatidyltransferase synthesizes phosphatidylglycerophosphate (PGP). Sixth, phosphatidylglycerophosphatase and protein-tyrosine phosphatase dephosphorylates PGP to form phosphatidylglycerol (PG). Last, cardiolipin synthase catalyzes the synthesis of cardiolipin by transferring a phosphatidyl group from a second CDP-diacylglycerol to PG. It requires a divalent metal cation cofactor.